Glyoxylate and dicarboxylate metabolism in Leuconostoc gelidum (strain JB7)
Subsystem of Path2Models BMID000000142171, a genome-scale metabolic model of Leuconostoc gelidum (strain JB7). It holds 5 reactions and 6 genes.
The model assigns no subsystems; reactions are grouped by the KEGG pathway of their KEGG reaction, so a group may be only a fragment of its pathway. Arrows are two-way because the pipeline did not curate directions.

reaction | equation | compartment | EC | gene rule | PMID
MNXR341_i: Acetyl-CoA:acetyl-CoA C-acetyltransferase | CoA + acetoacetyl-CoA(4-) ⇌ 2 acetyl-CoA(4-) | intracellular | 2.3.1.16, 2.3.1.9 | C269_RS01025 | -
MNXR1298_i: acetyl-CoA:oxaloacetate C-acetyltransferase (thioester-hydrolysing) | H2O + acetyl-CoA(4-) + oxaloacetate ⇌ H(+) + CoA + citrate | intracellular | 2.3.3.1, 2.3.3.3, 4.1.3.7 | citD or citE or citF | -
MNXR32767_i: L-Glutamate:ammonia ligase (ADP-forming) | H(+) + L-glutamine zwitterion + ADP + phosphate ⇌ NH4(+) + ATP + L-glutamate | intracellular | 6.3.1.2 | glnA | -
MNXR2619_i: 5,10-Methylenetetrahydrofolate:glycine hydroxymethyltransferase | (6R)-5,10-methylenetetrahydrofolate + H2O + glycine ⇌ L-serine + (6S)-5,6,7,8-tetrahydrofolate | intracellular | 2.1.2.1 | glyA | -
MNXR5465_i: L-Serine:glyoxylate aminotransferase | L-serine + glyoxylate ⇌ glycine + 3-hydroxypyruvate | intracellular | 2.6.1.45 | glyA | -

Genes: C269_RS01025, glnA, glyA, citD, citE, citF